L_lactis_310 (DriesClose/Validation-PaRMMoSaHN): firefly bioluminescence
Organism: an organism or community that the file does not name
15 reactions and 7 genes.

1. cellobiose glucohydrolase (rxn00020_c0), EC 3.2.1.21
   H2O + CELB => 2 beta-D-Glucose  (cytosol)
   Genes: MAHDIM_01490 or MAHDIM_02715 or MAHDIM_04840 or MAHDIM_07670 or MAHDIM_07930 or MAHDIM_08090 or MAHDIM_09415

2. cellobiose glucohydrolase (rxn00222_c0), EC 3.2.1.21
   H2O + CELB => 2 D-Glucose  (cytosol)
   Genes: MAHDIM_01490 or MAHDIM_02715 or MAHDIM_04840 or MAHDIM_07670 or MAHDIM_07930 or MAHDIM_08090 or MAHDIM_09415

3. beta-glucosidase (methyl-alpha-D-glucoside) (rxn09978_c0), EC 3.2.1.21
   H2O + alpha-Methyl-D-glucoside <=> D-Glucose + Methanol  (cytosol)
   Genes: MAHDIM_01490 or MAHDIM_02715 or MAHDIM_04840 or MAHDIM_07670 or MAHDIM_07930 or MAHDIM_08090 or MAHDIM_09415

4. beta-glucosidase (rxn09979_c0), EC 3.2.1.21
   H2O + beta-Methylglucoside <=> D-Glucose + Methanol  (cytosol)
   Genes: MAHDIM_01490 or MAHDIM_02715 or MAHDIM_04840 or MAHDIM_07670 or MAHDIM_07930 or MAHDIM_08090 or MAHDIM_09415

5. beta-D-Glucosyl-2-coumarinate glucohydrolase (rxn03402_c0), EC 3.2.1.21
   H2O + beta-D-Glucosyl-2-coumarinate => D-Glucose + 2-Coumarinate  (cytosol)
   Genes: MAHDIM_01490 or MAHDIM_02715 or MAHDIM_04840 or MAHDIM_07670 or MAHDIM_07930 or MAHDIM_08090 or MAHDIM_09415

6. D-Glucoside glucohydrolase (rxn06403_c0), EC 3.2.1.21
   H2O + D-Glucoside => D-Glucose + ROH  (cytosol)
   Genes: MAHDIM_01490 or MAHDIM_02715 or MAHDIM_04840 or MAHDIM_07670 or MAHDIM_07930 or MAHDIM_08090 or MAHDIM_09415

7. Cyanoglycoside glucohydrolase (rxn06823_c0), EC 3.2.1.21
   H2O + Cyanoglycoside => D-Glucose + Cyanohydrin  (cytosol)
   Genes: MAHDIM_01490 or MAHDIM_02715 or MAHDIM_04840 or MAHDIM_07670 or MAHDIM_07930 or MAHDIM_08090 or MAHDIM_09415
   KEGG R04949; MetaNetX MNXR109242

8. cellobiose glucohydrolase (rxn15007_c0), EC 3.2.1.21
   H2O + beta-Cellobiose => 2 beta-D-Glucose  (cytosol)
   Genes: MAHDIM_01490 or MAHDIM_02715 or MAHDIM_04840 or MAHDIM_07670 or MAHDIM_07930 or MAHDIM_08090 or MAHDIM_09415

9. cellobiose glucohydrolase (rxn15033_c0), EC 3.2.1.21
   H2O + alpha-Cellobiose => 2 ALPHA-D-GLUCOSE  (cytosol)
   Genes: MAHDIM_01490 or MAHDIM_02715 or MAHDIM_04840 or MAHDIM_07670 or MAHDIM_07930 or MAHDIM_08090 or MAHDIM_09415

10. Cyanoglycoside glucohydrolase (rxn15501_c0), EC 3.2.1.21
   H2O + Cyanoglycoside => beta-D-Glucose + Cyanohydrin  (cytosol)
   Genes: MAHDIM_01490 or MAHDIM_02715 or MAHDIM_04840 or MAHDIM_07670 or MAHDIM_07930 or MAHDIM_08090 or MAHDIM_09415

11. Cyanoglycoside glucohydrolase (rxn15502_c0), EC 3.2.1.21
   H2O + Cyanoglycoside => Cyanohydrin + ALPHA-D-GLUCOSE  (cytosol)
   Genes: MAHDIM_01490 or MAHDIM_02715 or MAHDIM_04840 or MAHDIM_07670 or MAHDIM_07930 or MAHDIM_08090 or MAHDIM_09415

12. beta-D-Glucosyl-2-coumarinate glucohydrolase (rxn15505_c0), EC 3.2.1.21
   H2O + beta-D-Glucosyl-2-coumarinate => beta-D-Glucose + 2-Coumarinate  (cytosol)
   Genes: MAHDIM_01490 or MAHDIM_02715 or MAHDIM_04840 or MAHDIM_07670 or MAHDIM_07930 or MAHDIM_08090 or MAHDIM_09415

13. beta-D-Glucosyl-2-coumarinate glucohydrolase (rxn15506_c0), EC 3.2.1.21
   H2O + beta-D-Glucosyl-2-coumarinate => 2-Coumarinate + ALPHA-D-GLUCOSE  (cytosol)
   Genes: MAHDIM_01490 or MAHDIM_02715 or MAHDIM_04840 or MAHDIM_07670 or MAHDIM_07930 or MAHDIM_08090 or MAHDIM_09415

14. 1,4-beta-D-Glucan glucohydrolase (rxn15575_c0), EC 3.2.1.21
   H2O + Cellulose => beta-D-Glucose  (cytosol)
   Genes: MAHDIM_01490 or MAHDIM_02715 or MAHDIM_04840 or MAHDIM_07670 or MAHDIM_07930 or MAHDIM_08090 or MAHDIM_09415

15. Extracellular cellulose degradation (rxn90112_c0), EC 3.2.1.21
   499 H2O + Cellulose-e0 => 500 D-Glucose  (extracellular space)
   Genes: MAHDIM_01490 or MAHDIM_02715 or MAHDIM_04840 or MAHDIM_07670 or MAHDIM_07930 or MAHDIM_08090 or MAHDIM_09415

Genes: MAHDIM_01490, MAHDIM_02715, MAHDIM_04840, MAHDIM_07670, MAHDIM_07930, MAHDIM_08090, MAHDIM_09415